# Metabolic pathways - Borrelia turicatae (part 1 of 2)
KEGG pathway btu01100
Organism: Borrelia turicatae (Prokaryotes > Bacteria > Spirochaetota > Borrelia)
Derived from the reference map by orthology, which does not show that the pathway is active here.
Class: Pathway map

Glycolysis, core module involving three-carbon compounds (module M00002, complete in this genome):
1. Glycerone phosphate <=> D-Glyceraldehyde 3-phosphate. D-Glyceraldehyde 3-phosphate <=> Glycerone phosphate (R01015, EC 5.3.1.1). Catalysed by triosephosphate isomerase (TIM): BT0055.
2. D-Glyceraldehyde 3-phosphate <=> 3-Phospho-D-glyceroyl phosphate. D-Glyceraldehyde 3-phosphate + Orthophosphate + NAD+ <=> 3-Phospho-D-glyceroyl phosphate + NADH + H+ (R01061, EC 1.2.1.12). Catalysed by glyceraldehyde 3-phosphate dehydrogenase (phosphorylating): BT0057.
3. 3-Phospho-D-glyceroyl phosphate <=> 3-Phospho-D-glycerate. ATP + 3-Phospho-D-glycerate <=> ADP + 3-Phospho-D-glyceroyl phosphate (R01512, EC 2.7.2.3). Catalysed by phosphoglycerate kinase: BT0056.
4. 3-Phospho-D-glycerate <=> 2-Phospho-D-glycerate. 2-Phospho-D-glycerate <=> 3-Phospho-D-glycerate (R01518, EC 5.4.2.11). Catalysed by 2,3-bisphosphoglycerate-dependent phosphoglycerate mutase: BT0658.
5. 2-Phospho-D-glycerate <=> Phosphoenolpyruvate. 2-Phospho-D-glycerate <=> Phosphoenolpyruvate + H2O (R00658, EC 4.2.1.11). Catalysed by enolase 1/2/3: BT0337.
6. Phosphoenolpyruvate <=> Pyruvate. ATP + Pyruvate <=> ADP + Phosphoenolpyruvate (R00200, EC 2.7.1.40). Catalysed by pyruvate kinase: BT0348.

Pyrimidine ribonucleotide biosynthesis, UMP => UDP/UTP,CDP/CTP (module M00052, complete in this genome):
1. UMP <=> UDP. ATP + UMP <=> ADP + UDP (R00158, EC 2.7.4.22). Catalysed by uridylate kinase: BT0571.
2. UDP <=> UTP. ATP + UDP <=> ADP + UTP (R00156, EC 2.7.4.6). Catalysed by nucleoside-diphosphate kinase: BT0463.
3. UTP <=> CTP. ATP + UTP + Ammonia <=> ADP + Orthophosphate + CTP (R00571, EC 6.3.4.2). Catalysed by CTP synthase: BT0575. Alternatively: ATP + UTP + L-Glutamine + H2O <=> ADP + Orthophosphate + CTP + L-Glutamate (R00573, EC 6.3.4.2). Catalysed by CTP synthase: BT0575.
4. CTP <=> CDP. ATP + CDP <=> ADP + CTP (R00570, EC 2.7.4.6). Catalysed by nucleoside-diphosphate kinase: BT0463.

Pentose phosphate pathway, oxidative phase, glucose-6P => ribulose-5P (module M00006, complete in this genome):
1. beta-D-Glucose 6-phosphate <=> D-Glucono-1,5-lactone 6-phosphate. beta-D-Glucose 6-phosphate + NADP+ <=> D-Glucono-1,5-lactone 6-phosphate + NADPH + H+ (R02736, EC 1.1.1.363, 1.1.1.49). Catalysed by glucose-6-phosphate 1-dehydrogenase: BT0636. Alternatively: beta-D-Glucose 6-phosphate + NAD+ <=> D-Glucono-1,5-lactone 6-phosphate + NADH + H+ (R10907, EC 1.1.1.363). Catalysed by glucose-6-phosphate 1-dehydrogenase: BT0636.
2. D-Glucono-1,5-lactone 6-phosphate <=> 6-Phospho-D-gluconate. D-Glucono-1,5-lactone 6-phosphate + H2O <=> 6-Phospho-D-gluconate (R02035, EC 3.1.1.31). Catalysed by 6-phosphogluconolactonase: BT0222.
3. 6-Phospho-D-gluconate <=> D-Ribulose 5-phosphate. 6-Phospho-D-gluconate + NADP+ <=> D-Ribulose 5-phosphate + CO2 + NADPH + H+ (R01528, EC 1.1.1.44). Catalysed by 6-phosphogluconate dehydrogenase: BT0561. Alternatively: 6-Phospho-D-gluconate + NAD+ <=> D-Ribulose 5-phosphate + CO2 + NADH + H+ (R10221, EC 1.1.1.343). Catalysed by 6-phosphogluconate dehydrogenase: BT0561.

Coenzyme A biosynthesis, pantothenate => CoA (module M00120, complete in this genome):
1. Pantothenate <=> D-4'-Phosphopantothenate. ATP + Pantothenate <=> ADP + D-4'-Phosphopantothenate (R03018, EC 2.7.1.33). Catalysed by type III pantothenate kinase: BT0527.
2. D-4'-Phosphopantothenate <=> (R)-4'-Phosphopantothenoyl-L-cysteine. CTP + D-4'-Phosphopantothenate + L-Cysteine <=> CMP + Diphosphate + (R)-4'-Phosphopantothenoyl-L-cysteine (R04231, EC 6.3.2.5). Catalysed by phosphopantothenoylcysteine decarboxylase / phosphopantothenate---cysteine ligase: BT0812.
3. (R)-4'-Phosphopantothenoyl-L-cysteine <=> Pantetheine 4'-phosphate. (R)-4'-Phosphopantothenoyl-L-cysteine <=> Pantetheine 4'-phosphate + CO2 (R03269, EC 4.1.1.36). Catalysed by phosphopantothenoylcysteine decarboxylase / phosphopantothenate---cysteine ligase: BT0812.
4. Pantetheine 4'-phosphate <=> Dephospho-CoA. ATP + Pantetheine 4'-phosphate <=> Diphosphate + Dephospho-CoA (R03035, EC 2.7.7.3). Catalysed by pantetheine-phosphate adenylyltransferase: BT0702.
5. Dephospho-CoA <=> CoA. ATP + Dephospho-CoA <=> ADP + CoA (R00130, EC 2.7.1.24). Catalysed by dephospho-CoA kinase: BT0547.

Adenine ribonucleotide biosynthesis, IMP => ADP,ATP (module M00049, complete in this genome):
1. IMP <=> N6-(1,2-Dicarboxyethyl)-AMP. GTP + IMP + L-Aspartate <=> GDP + Orthophosphate + N6-(1,2-Dicarboxyethyl)-AMP (R01135, EC 6.3.4.4). Catalysed by adenylosuccinate synthase: BT0421B.
2. N6-(1,2-Dicarboxyethyl)-AMP <=> AMP. N6-(1,2-Dicarboxyethyl)-AMP <=> Fumarate + AMP (R01083, EC 4.3.2.2). Catalysed by adenylosuccinate lyase: BT0421C.
3. AMP <=> ADP. ATP + AMP <=> 2 ADP (R00127, EC 2.7.4.3). Catalysed by adenylate kinase: BT0417.
4. ADP <=> ATP. ATP + NDP <=> ADP + Nucleoside triphosphate (R00331, EC 2.7.4.6). Catalysed by nucleoside-diphosphate kinase: BT0463.

Phosphate acetyltransferase-acetate kinase pathway, acetyl-CoA => acetate (module M00579, complete in this genome):
1. Acetyl-CoA <=> Acetyl phosphate. Acetyl-CoA + Orthophosphate <=> CoA + Acetyl phosphate (R00230, EC 2.3.1.8). Catalysed by phosphate acetyltransferase: BT0589.
2. Acetyl phosphate <=> Acetate. ATP + Acetate <=> ADP + Acetyl phosphate (R00315, EC 2.7.2.1). Catalysed by acetate kinase: BT0622.

Glycolysis (Embden-Meyerhof pathway), glucose => pyruvate (module M00001, partly present):
1. alpha-D-Glucose <=> alpha-D-Glucose 6-phosphate. Reaction R01786 or R02189 or R09085. No gene is listed for this step.
2. alpha-D-Glucose 6-phosphate <=> D-Fructose 6-phosphate (R13199, EC 5.3.1.9). Catalysed by glucose-6-phosphate isomerase: BT0730.
3. D-Fructose 6-phosphate <=> D-Fructose 1,6-bisphosphate. ATP + D-Fructose 6-phosphate <=> ADP + D-Fructose 1,6-bisphosphate (R00756, EC 2.7.1.11). Catalysed by 6-phosphofructokinase 1: BT0727.
4. D-Fructose 1,6-bisphosphate <=> Glycerone phosphate + D-Glyceraldehyde 3-phosphate (R01068, EC 4.1.2.13). Catalysed by fructose-bisphosphate aldolase, class II: BT0445.
5. Glycerone phosphate <=> D-Glyceraldehyde 3-phosphate. Reaction R01015 (BT0055), as in step 1 of module M00002.
6. D-Glyceraldehyde 3-phosphate <=> 3-Phospho-D-glyceroyl phosphate. Reaction R01061 (BT0057), as in step 2 of module M00002.
7. 3-Phospho-D-glyceroyl phosphate <=> 3-Phospho-D-glycerate. Reaction R01512 (BT0056), as in step 3 of module M00002.
8. 3-Phospho-D-glycerate <=> 2-Phospho-D-glycerate. Reaction R01518 (BT0658), as in step 4 of module M00002.
9. 2-Phospho-D-glycerate <=> Phosphoenolpyruvate. Reaction R00658 (BT0337), as in step 5 of module M00002.
10. Phosphoenolpyruvate <=> Pyruvate. Reaction R00200 (BT0348), as in step 6 of module M00002.

Pentose phosphate pathway (Pentose phosphate cycle) (module M00004, partly present):
1. beta-D-Glucose 6-phosphate <=> D-Glucono-1,5-lactone 6-phosphate. Reaction R02736 (BT0636), as in step 1 of module M00006. Alternatively: Reaction R10907 (BT0636), as in step 1 of module M00006.
2. D-Glucono-1,5-lactone 6-phosphate <=> 6-Phospho-D-gluconate. Reaction R02035 (BT0222), as in step 2 of module M00006.
3. 6-Phospho-D-gluconate <=> D-Ribulose 5-phosphate. Reaction R01528 (BT0561), as in step 3 of module M00006. Alternatively: Reaction R10221 (BT0561), as in step 3 of module M00006.
4. D-Ribulose 5-phosphate <=> D-Xylulose 5-phosphate. Reaction R01529. No gene is listed for this step.
5. From the product of step 3: D-Ribulose 5-phosphate <=> D-Ribose 5-phosphate. D-Ribose 5-phosphate <=> D-Ribulose 5-phosphate (R01056, EC 5.3.1.6). Catalysed by ribose 5-phosphate isomerase A: BT0657.
6. D-Ribose 5-phosphate + D-Xylulose 5-phosphate <=> Sedoheptulose 7-phosphate + D-Glyceraldehyde 3-phosphate. Reaction R01641. No gene is listed for this step.
7. Sedoheptulose 7-phosphate + D-Glyceraldehyde 3-phosphate <=> D-Erythrose 4-phosphate + D-Fructose 6-phosphate. Reaction R08575. No gene is listed for this step.
8. D-Erythrose 4-phosphate + D-Xylulose 5-phosphate <=> D-Fructose 6-phosphate + D-Glyceraldehyde 3-phosphate. Reaction R01067. No gene is listed for this step.
9. D-Fructose 6-phosphate <=> alpha-D-Glucose 6-phosphate. Reaction R13199 (BT0730), as in step 2 of module M00001.
10. alpha-D-Glucose 6-phosphate <=> beta-D-Glucose 6-phosphate (R02739, EC 5.3.1.9). Catalysed by glucose-6-phosphate isomerase: BT0730.

C5 isoprenoid biosynthesis, mevalonate pathway (module M00095, partly present):
1. Acetyl-CoA <=> Acetoacetyl-CoA. 2 Acetyl-CoA <=> CoA + Acetoacetyl-CoA (R00238, EC 2.3.1.9). Catalysed by acetyl-CoA C-acetyltransferase: BT0109.
2. Acetoacetyl-CoA + Acetyl-CoA <=> (S)-3-Hydroxy-3-methylglutaryl-CoA. (S)-3-Hydroxy-3-methylglutaryl-CoA + CoA <=> Acetyl-CoA + H2O + Acetoacetyl-CoA (R01978, EC 2.3.3.10). Catalysed by hydroxymethylglutaryl-CoA synthase: BT0683.
3. (S)-3-Hydroxy-3-methylglutaryl-CoA <=> (R)-Mevalonate. Reaction R02082. No gene is listed for this step.
4. (R)-Mevalonate <=> (R)-5-Phosphomevalonate. ATP + (R)-Mevalonate <=> ADP + (R)-5-Phosphomevalonate (R02245, EC 2.7.1.36). Catalysed by mevalonate kinase: BT0688.
5. (R)-5-Phosphomevalonate <=> (R)-5-Diphosphomevalonate. ATP + (R)-5-Phosphomevalonate <=> ADP + (R)-5-Diphosphomevalonate (R03245, EC 2.7.4.2). Catalysed by phosphomevalonate kinase: BT0687.
6. (R)-5-Diphosphomevalonate <=> Isopentenyl diphosphate. ATP + (R)-5-Diphosphomevalonate <=> ADP + Orthophosphate + Isopentenyl diphosphate + CO2 (R01121, EC 4.1.1.33). Catalysed by diphosphomevalonate decarboxylase: BT0686.
7. Isopentenyl diphosphate <=> Dimethylallyl diphosphate (R01123, EC 5.3.3.2). Catalysed by isopentenyl-diphosphate Delta-isomerase: BT0684.

Guanine ribonucleotide biosynthesis, IMP => GDP,GTP (module M00050, partly present):
1. IMP <=> Xanthosine 5'-phosphate. IMP + NAD+ + H2O <=> Xanthosine 5'-phosphate + NADH + H+ (R01130, EC 1.1.1.205). Catalysed by IMP dehydrogenase: guaB (BT0_B04).
2. Xanthosine 5'-phosphate <=> GMP. ATP + Xanthosine 5'-phosphate + Ammonia <=> AMP + Diphosphate + GMP (R01230, EC 6.3.5.2). Catalysed by GMP synthase (glutamine-hydrolysing): guaA (BT0_B05). Alternatively: ATP + Xanthosine 5'-phosphate + L-Glutamine + H2O <=> AMP + Diphosphate + GMP + L-Glutamate (R01231, EC 6.3.5.2). Catalysed by GMP synthase (glutamine-hydrolysing): guaA.
3. GMP <=> GDP. Reaction R00332. No gene is listed for this step.
4. GDP <=> GTP. ATP + GDP <=> ADP + GTP (R00330, EC 2.7.4.6). Catalysed by nucleoside-diphosphate kinase: BT0463.

Deoxyribonucleotide biosynthesis, ADP/GDP/CDP/UDP => dATP/dGTP/dCTP/dUTP (module M00053, partly present):
1. ADP <=> dADP. Reaction R02017. No gene is listed for this step.
2. dADP <=> dATP. ATP + dADP <=> ADP + dATP (R01137, EC 2.7.4.6). Catalysed by nucleoside-diphosphate kinase: BT0463.
3. New starting compound: GDP <=> dGDP. Reaction R02019. No gene is listed for this step.
4. dGDP <=> dGTP. ATP + dGDP <=> ADP + dGTP (R01857, EC 2.7.4.6). Catalysed by nucleoside-diphosphate kinase: BT0463.
5. New starting compound: CDP <=> dCDP. Reaction R02024. No gene is listed for this step.
6. dCDP <=> dCTP. ATP + dCDP <=> ADP + dCTP (R02326, EC 2.7.4.6). Catalysed by nucleoside-diphosphate kinase: BT0463.
7. New starting compound: UDP <=> dUDP. Reaction R02018. No gene is listed for this step.
8. dUDP <=> dUTP. ATP + dUDP <=> ADP + dUTP (R02331, EC 2.7.4.6). Catalysed by nucleoside-diphosphate kinase: BT0463.

C1-unit interconversion, prokaryotes (module M00140, partly present):
1. Tetrahydrofolate <=> 5,10-Methylenetetrahydrofolate. 5,10-Methylenetetrahydrofolate + Glycine + H2O <=> Tetrahydrofolate + L-Serine (R00945, EC 2.1.2.1). Catalysed by glycine hydroxymethyltransferase: BT0601.
2. 5,10-Methylenetetrahydrofolate <=> 5,10-Methenyltetrahydrofolate. 5,10-Methylenetetrahydrofolate + NADP+ <=> 5,10-Methenyltetrahydrofolate + NADPH (R01220, EC 1.5.1.5). Catalysed by methylenetetrahydrofolate dehydrogenase (NADP+) / methenyltetrahydrofolate cyclohydrolase: BT0026.
3. 5,10-Methenyltetrahydrofolate <=> 10-Formyltetrahydrofolate. 5,10-Methenyltetrahydrofolate + H2O <=> 10-Formyltetrahydrofolate + H+ (R01655, EC 3.5.4.9). Catalysed by methylenetetrahydrofolate dehydrogenase (NADP+) / methenyltetrahydrofolate cyclohydrolase: BT0026.
4. 10-Formyltetrahydrofolate <=> Tetrahydrofolate. Reaction R00943. No gene is listed for this step.

Cysteine biosynthesis, methionine => cysteine (module M00609, partly present):
1. L-Methionine <=> S-Adenosyl-L-methionine. Orthophosphate + Diphosphate + S-Adenosyl-L-methionine <=> ATP + L-Methionine + H2O (R00177, EC 2.5.1.6). Catalysed by S-adenosylmethionine synthetase: BT0376.
2. S-Adenosyl-L-methionine <=> S-Adenosyl-L-homocysteine. Reaction R10404. No gene is listed for this step.
3. S-Adenosyl-L-homocysteine <=> S-Ribosyl-L-homocysteine. S-Adenosyl-L-homocysteine + H2O <=> S-Ribosyl-L-homocysteine + Adenine (R00194, EC 3.2.2.9). Catalysed by adenosylhomocysteine nucleosidase: BT0375, BT0_B06.
4. S-Ribosyl-L-homocysteine <=> L-Homocysteine. S-Ribosyl-L-homocysteine <=> (S)-4,5-Dihydroxypentane-2,3-dione + L-Homocysteine (R01291, EC 4.4.1.21). Catalysed by S-ribosylhomocysteine lyase: BT0377.
5. L-Homocysteine <=> L-Cystathionine. Reaction R10305. No gene is listed for this step.
6. L-Cystathionine <=> L-Cysteine. Reaction R01001. No gene is listed for this step.

UDP-Glc biosynthesis, Glc => UDP-Glc (module M00549, partly present):
1. alpha-D-Glucose <=> alpha-D-Glucose 6-phosphate. Reaction R01786 or R02189. No gene is listed for this step.
2. alpha-D-Glucose 6-phosphate <=> D-Glucose 1-phosphate. D-Glucose 1-phosphate <=> alpha-D-Glucose 6-phosphate (R00959, EC 5.4.2.2). Catalysed by phosphoglucomutase: BT0004.
3. D-Glucose 1-phosphate <=> UDP-glucose. UTP + D-Glucose 1-phosphate <=> Diphosphate + UDP-glucose (R00289, EC 2.7.7.9). Catalysed by UTP--glucose-1-phosphate uridylyltransferase: BT0003, BT0207.

GDP-Man biosynthesis, Fru-6P => GDP-Man (module M01000, partly present):
1. D-Fructose 6-phosphate <=> D-Mannose 6-phosphate. D-Mannose 6-phosphate <=> D-Fructose 6-phosphate (R00772, EC 5.3.1.8). Catalysed by mannose-6-phosphate isomerase: BT0407.
2. D-Mannose 6-phosphate <=> D-Mannose 1-phosphate (R01818, EC 5.4.2.8). Catalysed by phosphomannomutase: BT0835.
3. D-Mannose 1-phosphate <=> GDP-mannose. Reaction R00885. No gene is listed for this step.

Further reactions:
  3-Oxohexanoyl-CoA <=> Butanoyl-CoA + Acetyl-CoA. Acetyl-CoA + Butanoyl-CoA <=> CoA + 3-Oxohexanoyl-CoA (R01177, EC 2.3.1.9). Catalysed by acetyl-CoA C-acetyltransferase: BT0109.
  D-Erythrose 4-phosphate + Glycerone phosphate <=> Sedoheptulose 1,7-bisphosphate. Sedoheptulose 1,7-bisphosphate <=> Glycerone phosphate + D-Erythrose 4-phosphate (R01829, EC 4.1.2.13). Catalysed by fructose-bisphosphate aldolase, class II: BT0445.
  5'-Methylthioadenosine <=> 5-Methylthio-D-ribose. 5'-Methylthioadenosine + H2O <=> Adenine + 5-Methylthio-D-ribose (R01401, EC 3.2.2.9). Catalysed by adenosylhomocysteine nucleosidase: BT0375, BT0_B06.
  5'-Methylthioadenosine <=> S-Methyl-5-thio-D-ribose 1-phosphate. 5'-Methylthioadenosine + Orthophosphate <=> Adenine + S-Methyl-5-thio-D-ribose 1-phosphate (R01402, EC 2.4.2.28). Catalysed by purine-nucleoside/S-methyl-5'-thioadenosine phosphorylase / adenosine deaminase: BT0467.
  1-(5'-Phosphoribosyl)-5-amino-4-(N-succinocarboxamide)-imidazole <=> 1-(5'-Phosphoribosyl)-5-amino-4-imidazolecarboxamide. 1-(5'-Phosphoribosyl)-5-amino-4-(N-succinocarboxamide)-imidazole <=> Fumarate + 1-(5'-Phosphoribosyl)-5-amino-4-imidazolecarboxamide (R04559, EC 4.3.2.2). Catalysed by adenylosuccinate lyase: BT0421C.
  L-Glutamate <=> L-Glutamyl-tRNA(Glu). tRNA(Glu) + L-Glutamate + ATP <=> L-Glutamyl-tRNA(Glu) + Diphosphate + AMP (R05578, EC 6.1.1.17). Catalysed by glutamyl-tRNA synthetase: BT0372.
  2-Phosphoglycolate <=> Glycolate. 2-Phosphoglycolate + H2O <=> Glycolate + Orthophosphate (R01334, EC 3.1.3.18). Catalysed by phosphoglycolate phosphatase: BT0676.
  Guanosine <=> alpha-D-Ribose 1-phosphate. Guanosine + Orthophosphate <=> Guanine + alpha-D-Ribose 1-phosphate (R02147, EC 2.4.2.1). Catalysed by purine-nucleoside/S-methyl-5'-thioadenosine phosphorylase / adenosine deaminase: BT0467.
  N-Succinyl-LL-2,6-diaminoheptanedioate <=> LL-2,6-Diaminoheptanedioate. N-Succinyl-LL-2,6-diaminoheptanedioate + H2O <=> Succinate + LL-2,6-Diaminoheptanedioate (R02734, EC 3.5.1.18). Catalysed by succinyl-diaminopimelate desuccinylase: BT0570A.
  Nicotinate D-ribonucleotide <=> Deamino-NAD+. ATP + Nicotinate D-ribonucleotide <=> Diphosphate + Deamino-NAD+ (R03005, EC 2.7.7.18). Catalysed by nicotinate-nucleotide adenylyltransferase: BT0782.
  Deamino-NAD+ <=> NAD+. ATP + Deamino-NAD+ + L-Glutamine + H2O <=> AMP + Diphosphate + NAD+ + L-Glutamate (R00257, EC 6.3.5.1). Catalysed by NAD+ synthase (glutamine-hydrolysing): BT0522.
  Anthraniloyl-CoA <=> 2-Methylquinolin-4-ol. Anthraniloyl-CoA + 2 Malonyl-CoA <=> 2-Methylquinolin-4-ol + 3 CO2 + 3 CoA (R12049, EC 2.3.1.-). Catalysed by acyl carrier protein: BT0704.
  Adenosine <=> Inosine. Adenosine + H2O <=> Inosine + Ammonia (R01560, EC 3.5.4.4). Catalysed by purine-nucleoside/S-methyl-5'-thioadenosine phosphorylase / adenosine deaminase: BT0467.
  Inosine <=> Hypoxanthine. Inosine + Orthophosphate <=> Hypoxanthine + alpha-D-Ribose 1-phosphate (R01863, EC 2.4.2.1). Catalysed by purine-nucleoside/S-methyl-5'-thioadenosine phosphorylase / adenosine deaminase: BT0467.
  Thiamin monophosphate <=> Thiamine. Thiamin monophosphate + H2O <=> Thiamine + Orthophosphate (R02135, EC 3.1.3.100). Catalysed by ribosome biogenesis GTPase / thiamine phosphate phosphatase: BT0099.
  dTMP <=> dTDP. ATP + dTMP <=> ADP + dTDP (R02094, EC 2.7.4.9). Catalysed by dTMP kinase: BT0793.
  dTDP <=> dTTP. ATP + dTDP <=> ADP + dTTP (R02093, EC 2.7.4.6). Catalysed by nucleoside-diphosphate kinase: BT0463.
  UDP-N-acetyl-alpha-D-glucosamine <=> UDP-N-acetyl-3-(1-carboxyvinyl)-D-glucosamine. Phosphoenolpyruvate + UDP-N-acetyl-alpha-D-glucosamine <=> UDP-N-acetyl-3-(1-carboxyvinyl)-D-glucosamine + Orthophosphate (R00660, EC 2.5.1.7). Catalysed by UDP-N-acetylglucosamine 1-carboxyvinyltransferase: BT0472.
  UDP-N-acetyl-3-(1-carboxyvinyl)-D-glucosamine <=> UDP-N-acetylmuramate. UDP-N-acetylmuramate + NAD+ <=> UDP-N-acetyl-3-(1-carboxyvinyl)-D-glucosamine + NADH + H+ (R03191, EC 1.3.1.98). Catalysed by UDP-N-acetylmuramate dehydrogenase: BT0598.
  UDP-N-acetyl-3-(1-carboxyvinyl)-D-glucosamine <=> UDP-N-acetylmuramate. UDP-N-acetylmuramate + NADP+ <=> UDP-N-acetyl-3-(1-carboxyvinyl)-D-glucosamine + NADPH + H+ (R03192, EC 1.3.1.98). Catalysed by UDP-N-acetylmuramate dehydrogenase: BT0598.
  Carbamoyl phosphate <=> L-Citrulline. Carbamoyl phosphate + L-Ornithine <=> Orthophosphate + L-Citrulline (R01398, EC 2.1.3.3). Catalysed by ornithine carbamoyltransferase: BT0842.
  sn-Glycerol 3-phosphate <=> 1-Acyl-sn-glycerol 3-phosphate. sn-Glycerol 3-phosphate + Acyl-CoA <=> 1-Acyl-sn-glycerol 3-phosphate + CoA (R00851, EC 2.3.1.15). Catalysed by glycerol-3-phosphate O-acyltransferase: BT0327.
  1-Acyl-sn-glycerol 3-phosphate <=> Phosphatidate. Phosphatidate + CoA <=> 1-Acyl-sn-glycerol 3-phosphate + Acyl-CoA (R02241, EC 2.3.1.51). Catalysed by 1-acyl-sn-glycerol-3-phosphate acyltransferase: BT0037.
  Phosphatidate <=> CDP-diacylglycerol. CTP + Phosphatidate <=> Diphosphate + CDP-diacylglycerol (R01799, EC 2.7.7.41). Catalysed by phosphatidate cytidylyltransferase: BT0119.
  Starch <=> D-Glucose 1-phosphate. Starch + Orthophosphate <=> Amylose + D-Glucose 1-phosphate (R02111, EC 2.4.1.1). Catalysed by 4-alpha-glucanotransferase: BT0166.
  D-Glucose 1-phosphate <=> D-Glucose 6-phosphate (R08639, EC 5.4.2.2). Catalysed by phosphoglucomutase: BT0004.
  UDP-glucuronate <=> UDP-D-galacturonate (R01385, EC 5.1.3.6). Catalysed by UDP-glucuronate 4-epimerase: BT0444.
  Hexadecanoic acid <=> Palmitoyl-CoA. ATP + Hexadecanoic acid + CoA <=> AMP + Palmitoyl-CoA + Diphosphate (R01280, EC 6.2.1.3). Catalysed by long-chain-fatty-acid---CoA ligase: BT0137, BT0593.
  D-Ribose 5-phosphate <=> 5-Phospho-alpha-D-ribose 1-diphosphate. ATP + D-Ribose 5-phosphate <=> AMP + 5-Phospho-alpha-D-ribose 1-diphosphate (R01049, EC 2.7.6.1). Catalysed by ribose-phosphate pyrophosphokinase: BT0544.
  CoA <=> Acyl-carrier protein. CoA + Apo-[acyl-carrier protein] <=> Adenosine 3',5'-bisphosphate + Acyl-carrier protein (R01625, EC 2.7.8.7). Catalysed by holo-[acyl-carrier protein] synthase: BT0010.
  Propanoyl-CoA <=> Propanoyl phosphate. Propanoyl-CoA + Orthophosphate <=> Propanoyl phosphate + CoA (R00921, EC 2.3.1.8). Catalysed by phosphate acetyltransferase: BT0589.
  L-Glutamate <=> D-Glutamate (R00260, EC 5.1.1.3). Catalysed by glutamate racemase: BT0100.
  Pyridoxine <=> Pyridoxine phosphate. ATP + Pyridoxine <=> ADP + Pyridoxine phosphate (R01909, EC 2.7.1.35). Catalysed by pyridoxine kinase: BT0768.
  Ammonia <=> Carbamoyl phosphate. ATP + Ammonia + HCO3- <=> ADP + Carbamoyl phosphate + H2O (R00150, EC 2.7.2.2). Catalysed by carbamate kinase: BT0843A.
  alpha-D-Ribose 1,2-cyclic phosphate 5-phosphate <=> D-Ribose 1,5-bisphosphate. alpha-D-Ribose 1,2-cyclic phosphate 5-phosphate + H2O <=> D-Ribose 1,5-bisphosphate (R10205, EC 3.1.4.55). Catalysed by phosphoribosyl 1,2-cyclic phosphate phosphodiesterase: BT0533.
  Pyruvate <=> (S)-Lactate. (S)-Lactate + NAD+ <=> Pyruvate + NADH + H+ (R00703, EC 1.1.1.27). Catalysed by L-lactate dehydrogenase: BT0087.
  D-Alanine <=> D-Alanyl-D-alanine. ATP + 2 D-Alanine <=> ADP + Orthophosphate + D-Alanyl-D-alanine (R01150, EC 6.3.2.4). Catalysed by D-alanine-D-alanine ligase: BT0200.
  Phosphoenolpyruvate <=> Pyruvate. Nucleoside triphosphate + Pyruvate <=> NDP + Phosphoenolpyruvate (R02320, EC 2.7.1.40). Catalysed by pyruvate kinase: BT0348.
